Vitamin B12 metabolism in Escherichia coli 10 0821
Subsystem of AGORA2 Escherichia coli 10 0821, a genome-scale metabolic model of Escherichia coli 10 0821, version 2.01. It holds 21 reactions and 16 genes.

1. adenosylcobinamide amidohydrolase (ADCOBASr), EC 3.5.1.90
   adenosyl-cobyric acid + 1-Aminopropan-2-ol <=> Adenosyl cobinamide + H2O  (cytosol)
   Genes: WP_001322278.1

2. Adenosyl cobinamide kinase (ADOCBIK), EC 2.7.1.156
   Adenosyl cobinamide + ATP => Adenosyl cobinamide phosphate + ADP + H+  (cytosol)
   Genes: BD73_RS11445 or (BD73_RS22195 or WP_000951872.1)

3. Adenosyl cobinamide phosphate guanyltransferase (ACBIPGT), EC 2.7.1.156
   Adenosyl cobinamide phosphate + GTP + H+ => Adenosine-GDP-cobinamide + Diphosphate  (cytosol)
   Genes: 1005469.3.2702_35.peg

4. Adenosylcobalamin 5-phosphate synthase (ADOCBLS), EC 3.1.3.73
   Adenosine-GDP-cobinamide + N1-(alpha-D-ribosyl)-5,6-dimethylbenzimidazole => Adenosylcobalamin + GMP + H+  (cytosol)
   Genes: 1005469.3.2701_37.peg

5. cob(I)alamin adenosyltransferase (CBLAT), EC 2.5.1.17
   ATP + Cob(I)alamin + H+ <=> Adenosylcobalamin + triphosphate(5-)  (cytosol)

6. Cobinamide adenyltransferase (CBIAT), EC 2.5.1.17
   ATP + Cobinamide + H+ <=> Adenosyl cobinamide + triphosphate(5-)  (cytosol)
   Genes: BD73_RS15030 or BD73_RS18855

7. Adenosyl cobinamide kinase (GTP) (ADOCBIK2), EC 2.7.1.156
   Adenosyl cobinamide + GTP => Adenosyl cobinamide phosphate + GDP + H+  (cytosol)
   Genes: BD73_RS11445 or (WP_000951872.1 or BD73_RS22195)

8. adenosylcobinamide-phosphate synthase (ADCPS1), EC 6.3.1.10
   adenosyl-cobyric acid + 1-Aminopropan-2-ol + ATP => Adenosyl cobinamide + ADP + H+ + phosphate  (cytosol)
   Genes: 1005469.3.1660.peg

9. adenosylcobinamide-phosphate synthase (ADCPS2), EC 6.3.1.10
   adenosyl-cobyric acid + D-1-Aminopropan-2-ol O-phosphate + ATP => Adenosyl cobinamide phosphate + ADP + H+ + phosphate  (cytosol)
   Genes: 1005469.3.1660.peg

10. precorrin-4 C11-methyltransferase (CPC4MT), EC 2.1.1.133
   S-Adenosyl-L-methionine + cobalt-precorrin 4 => S-Adenosyl-L-homocysteine + cobalt-precorrin 5 + H+  (cytosol)

11. S adenosyl L methionine precorrin 1 C methyltransferase (P1CM)
   S-Adenosyl-L-methionine + Precorrin 1 <=> S-Adenosyl-L-homocysteine + dihydrosirohydrochlorin  (cytosol)
   Genes: BD73_RS05220

12. S adenosyl L methionine uroporphyrinogen III C methyltransferase (UPP3MT3)
   S-Adenosyl-L-methionine + Uroporphyrinogen III <=> S-Adenosyl-L-homocysteine + H+ + Precorrin 1  (cytosol)
   Genes: BD73_RS05220

13. sirohydrochlorin dehydrogenase (NAD) (SHCHD2), EC 1.3.1.76, 2.1.1.107
   dihydrosirohydrochlorin + NAD+ => H+ + NADH + sirohydrochlorin  (cytosol)
   Genes: 1005469.3.4067_1.peg or 1005469.3.4067_1.peg

14. sirohydrochlorin ferrochelatase (SHCHF), EC 2.1.1.107, 1.3.1.76, 4.99.1.4
   Fe2+ + sirohydrochlorin => 3 H+ + Siroheme  (cytosol)
   Genes: BD73_RS05220

15. precorrin-5 C1-methyltransferase (CPC5MT), EC 2.1.1.-
   S-Adenosyl-L-methionine + cobalt-precorrin 5 + H2O => Acetaldehyde + S-Adenosyl-L-homocysteine + cobalt-precorrin 6 + H+  (cytosol)

16. Oxygen Independent coproporphyrinogen-III oxidase (CPPPGO2), EC 1.3.99.22
   2 S-Adenosyl-L-methionine + Coproporphyrinogen III => 2 CO2 + 2 5-Deoxyadenosine + 2 L-methionine + Protoporphyrinogen IX  (cytosol)
   Genes: BD73_RS02795

17. protoporphyrinogen oxidase (anaerobic) (PPPGO3), EC 1.3.3.4
   3 Fumarate + Protoporphyrinogen IX => Protoporphyrin + 3 Succinate  (cytosol)
   Genes: BD73_RS02855

18. cob(II)yrinic acid a,c-diamide reductase (CYRDAR), EC 1.16.8.1
   2 Cob(II)yrinate a,c diamide + NADH => 2 Cob(I)yrinate a,c diamide + H+ + NAD+  (cytosol)

19. cob(I)yrinic acid a,c-diamide adenosyltransferase (CYRDAAT), EC 2.5.1.17
   ATP + Cob(I)yrinate a,c diamide + H+ => Adenosyl cobyrinate diamide + triphosphate(5-)  (cytosol)
   Genes: 1005469.3.1033_31.peg or 1005469.3.1898_31.peg

20. L threonine kinase (LTHRK), EC 2.7.1.177
   ATP + L-threonine => ADP + H+ + L-Threonine O-3-phosphate  (cytosol)

21. alpha-ribazole 5-phosphate phosphatase (RZ5PP), EC 3.1.3.-
   N1-(5-Phospho-alpha-D-ribosyl)-5,6-dimethylbenzimidazole + H2O => phosphate + N1-(alpha-D-ribosyl)-5,6-dimethylbenzimidazole  (cytosol)
   Genes: BD73_RS19245

Genes: 1005469.3.2702_35.peg, WP_001322278.1, 1005469.3.1660.peg, BD73_RS11445, BD73_RS22195, WP_000951872.1, 1005469.3.2701_37.peg, BD73_RS15030, BD73_RS18855, BD73_RS02795, 1005469.3.1033_31.peg, 1005469.3.1898_31.peg, BD73_RS05220, BD73_RS02855, BD73_RS19245, 1005469.3.4067_1.peg